One subsystem of EMBL GEMs Clostridium beijerinckii NCIMB 14988, a genome-scale metabolic model of Clostridium beijerinckii NCIMB 14988: 3 reactions and 6 genes.
The model file names no subsystems; reactions are grouped by the subsystem or pathway that their identifiers have in BiGG, VMH, KEGG or MetaCyc, so a group may be only a fragment of its pathway.

1. Alcohol dehydrogenase  glycerol  NADP, EC 1.1.1.72
   D-Glyceraldehyde + H+ + NADPH -> Glycerol + NADP+  (cytosol)
   Genes: WP_041894310.1 or WP_041898613.1

2. Dihydroxyacetone kinase, EC 2.7.1.29
   ATP + Dihydroxyacetone -> ADP + Dihydroxyacetone phosphate + H+  (cytosol)
   Genes: KDJ94_RS03345 or WP_041897559.1

3. D-Glyceraldehyde dehydrogenase, EC 1.2.1.3
   D-Glyceraldehyde + H2O + NAD+ -> (R)-Glycerate + 2 H+ + NADH  (cytosol)
   Genes: WP_041898833.1 or WP_041900818.1

Subsystem: Glycerolipid metabolism